One subsystem of AGORA2 Escherichia coli 541 15, a genome-scale metabolic model of Escherichia coli 541 15, version 2.01: 3 reactions and 2 genes.

1. 6, 7-Dihydropteridine Reductase, EC 1.5.1.34
   6,7-dihydrobiopterin + H+ + NADH -> NAD+ + 5,6,7,8-tetrahydrobiopterin  (cytosol)
   Genes: EC54115_RS09925

2. GTP Cyclohydrolase I, EC 3.5.4.16
   GTP + H2O -> 7,8-dihydroneopterin 3-triphosphate(4-) + Formate + H+  (cytosol)
   Genes: 752785.3.916_1.peg

3. NADPH:6, 7-Dihydropteridine Oxidoreductase Ec:1.5.1.34
   6,7-dihydrobiopterin + H+ + NADPH -> NADP+ + 5,6,7,8-tetrahydrobiopterin  (cytosol)
   Genes: EC54115_RS09925

Genes: EC54115_RS09925, 752785.3.916_1.peg

Subsystem: Tetrahydrobiopterin metabolism